One subsystem of Lactobacillus rennini DSM 20253 (Tjmoutinho/Lactobacillus), a genome-scale metabolic model of Loigolactobacillus rennini DSM 20253: 3 reactions and 5 genes.
The model file names no subsystems; reactions are grouped by the subsystem or pathway that their identifiers have in BiGG, VMH, KEGG or MetaCyc, so a group may be only a fragment of its pathway.

1. 4-hydroxy-5-phenyltetrahydro-1,3-oxazin-2-one:NAD+ oxidoreductase, EC 1.1.1.1
   NAD + 4-Hydroxy-5-phenyltetrahydro-1,3-oxazin-2-one ⇌ NADH + H+ + 5-Phenyl-1,3-oxazinane-2,4-dione  (cytosol)
   Genes: 1423796_._3_._peg_._1224 or 1423796_._3_._peg_._1543 or 1423796_._3_._peg_._1661 or 1423796_._3_._peg_._1985 or 1423796_._3_._peg_._613

2. alcophosphamide:NAD+ oxidoreductase, EC 1.1.1.1
   NADH + H+ + Aldophosphamide ⇌ NAD + Alcophosphamide  (cytosol)
   Genes: 1423796_._3_._peg_._1224 or 1423796_._3_._peg_._1543 or 1423796_._3_._peg_._1661 or 1423796_._3_._peg_._1985 or 1423796_._3_._peg_._613

3. 2-phenyl-1,3-propanediol monocarbamate:NAD+ oxidoreductase, EC 1.1.1.1
   NAD + 2-Phenyl-1,3-propanediol monocarbamate ⇌ NADH + H+ + 3-Carbamoyl-2-phenylpropionaldehyde  (cytosol)
   Genes: 1423796_._3_._peg_._1224 or 1423796_._3_._peg_._1543 or 1423796_._3_._peg_._1661 or 1423796_._3_._peg_._1985 or 1423796_._3_._peg_._613

Subsystem: Drug metabolism - cytochrome P450